Synthesis and degradation of ketone bodies in Bacillus sp. JS
Subsystem of Path2Models BMID000000142568, a genome-scale metabolic model of Bacillus sp. JS. It holds 4 reactions and 6 genes.
The model assigns no subsystems; reactions are grouped by the KEGG pathway of their KEGG reaction, so a group may be only a fragment of its pathway. Arrows are two-way because the pipeline did not curate directions.

- (R)-3-hydroxybutanoate + NAD(+) <=> H(+) + NADH(2-) + acetoacetate in the intracellular. (R)-3-Hydroxybutanoate:NAD+ oxidoreductase (EC 1.1.1.30), encoded by MY9_4013.
- acetoacetate + acetyl-CoA(4-) <=> (3S)-3-hydroxy-3-methylglutaryl-CoA(5-) in the intracellular. (S)-3-hydroxy-3-methylglutaryl-CoA acetoacetate-lyase (acetyl-CoA-forming) (EC 4.1.3.4), encoded by MY9_1990.
- acetoacetate + succinyl-CoA(5-) <=> acetoacetyl-CoA(4-) + succinate(2-) in the intracellular. succinyl-CoA:acetoacetate CoA-transferase (EC 2.8.3.5), encoded by MY9_4014 or MY9_4015.
- CoA + acetoacetyl-CoA(4-) <=> 2 acetyl-CoA(4-) in the intracellular. Acetyl-CoA:acetyl-CoA C-acetyltransferase (EC 2.3.1.16, 2.3.1.9), encoded by MY9_1137 or MY9_2435.